Cardiolipin Biosynthesis CL(a-15:0/16:0/18:0/i-19:0) (SMP0234932)

Organism: Homo sapiens
Category: Metabolite Pathway / Metabolic

Summary:
Cardiolipin (CL) is an important component of the inner mitochondrial membrane where it constitutes about 20% of the total lipid composition. It is essential for the optimal function of numerous enzymes that are involved in mitochondrial energy metabolism (Wikipedia). Cardiolipin biosynthesis occurs mainly in the mitochondria, but there also exists an alternative synthesis route for CDP-diacylglycerol that takes place in the endoplasmic reticulum. This second route may supplement this pathway. All membrane-localized enzymes are coloured dark green in the image. First, dihydroxyacetone phosphate (or glycerone phosphate) from glycolysis is used by the cytosolic enzyme glycerol-3-phosphate dehydrogenase [NAD(+)] to synthesize sn-glycerol 3-phosphate. Second, the mitochondrial outer membrane enzyme glycerol-3-phosphate acyltransferase esterifies an acyl-group to the sn-1 position of sn-glycerol 3-phosphate to form 1-acyl-sn-glycerol 3-phosphate (lysophosphatidic acid or LPA). Third, the enzyme 1-acyl-sn-glycerol-3-phosphate acyltransferase converts LPA into phosphatidic acid (PA or 1,2-diacyl-sn-glycerol 3-phosphate) by esterifying an acyl-group to the sn-2 position of the glycerol backbone. PA is then transferred to the inner mitochondrial membrane to continue cardiolipin synthesis. Fourth, magnesium-dependent phosphatidate cytidylyltransferase catalyzes the conversion of PA into CDP-diacylglycerol. Fifth, CDP-diacylglycerol--glycerol-3-phosphate 3-phosphatidyltransferase synthesizes phosphatidylglycerophosphate (PGP). Sixth, phosphatidylglycerophosphatase and protein-tyrosine phosphatase dephosphorylates PGP to form phosphatidylglycerol (PG). Last, cardiolipin synthase catalyzes the synthesis of cardiolipin by transferring a phosphatidyl group from a second CDP-diacylglycerol to PG. It requires a divalent metal cation cofactor.

Reactions among these elements:
1. Dihydroxyacetone phosphate + NADH => Glycerol 3-phosphate + NAD; catalyst: Glycerol-3-phosphate dehydrogenase [NAD(+)], cytoplasmic (GPD1)

Proteins:
Glycerol-3-phosphate dehydrogenase [NAD(+)], cytoplasmic (GPD1, P21695); 1-Acyl-sn-glycerol-3-phosphate acyltransferase epsilon (AGPAT5, Q9NUQ2); Phosphatidate cytidylyltransferase 2 (CDS2, O95674); CDP-diacylglycerol--glycerol-3-phosphate 3-phosphatidyltransferase, mitochondrial (PGS1, Q32NB8); Phosphatidylglycerophosphatase and protein-tyrosine phosphatase 1 (PTPMT1, Q8WUK0); Cardiolipin synthase (CRLS1, Q9UJA2); Glycerol-3-phosphate acyltransferase

Genes in the diagram:
GPAM

Metabolites:
Anteisopentadecanoyl-CoA; Coenzyme A; Cytidine monophosphate; Cytidine triphosphate; Dihydroxyacetone phosphate; Glycerol 3-phosphate; Hydrogen Ion; NAD; NADH; PG(16:0/16:0); Phosphate; Pyrophosphate; Water

References:
PMID 16678169, PMID 21173190, PMID 22409430, PMID 16460752, PMID 24549054, PMID 7772607, PMID 14702039, PMID 17974005